Metabolic pathways - Vibrio coralliilyticus RE98 (part 8 of 8)
KEGG pathway vcy01100
Organism: Vibrio coralliilyticus RE98 (Prokaryotes > Bacteria > other Gammaproteobacteria > Vibrio)
The steps and any description are KEGG's general ones. This genome's genes are matched to them by orthology.

Further reactions:
  Globotriaosylceramide <=> Globoside. H2O + Globoside <=> N-Acetyl-D-galactosamine + Globotriaosylceramide (R05963, EC 3.2.1.52). Catalysed by hexosaminidase: IX92_03110, IX92_12740, IX92_16355.
  GM3 <=> GM2. GM2 + H2O <=> GM3 + N-Acetyl-D-galactosamine (R06004, EC 3.2.1.52). Catalysed by hexosaminidase: IX92_03110, IX92_12740, IX92_16355.
  CDP-diacylglycerol <=> Phosphatidylglycerophosphate. CDP-diacylglycerol + sn-Glycerol 3-phosphate <=> CMP + Phosphatidylglycerophosphate (R01801, EC 2.7.8.5). Catalysed by CDP-diacylglycerol---glycerol-3-phosphate 3-phosphatidyltransferase: IX92_09245.
  Phosphatidylglycerophosphate <=> Phosphatidylglycerol. Phosphatidylglycerophosphate + H2O <=> Phosphatidylglycerol + Orthophosphate (R02029, EC 3.1.3.27). Catalysed by phosphatidylglycerophosphatase A: IX92_11925; phosphatidylglycerophosphatase B: IX92_24425.
  Cardiolipin <=> Phosphatidylglycerol. 2 Phosphatidylglycerol <=> Cardiolipin + Glycerol (R07390, EC 2.7.8.-). Catalysed by cardiolipin synthase A/B: cls (IX92_09390).
  D-Glucose 6-phosphate <=> D-Fructose 6-phosphate (R00771, EC 5.3.1.9). Catalysed by glucose-6-phosphate isomerase: pgi.
  D-Ornithine <=> 5-Amino-2-oxopentanoic acid. D-Ornithine + H2O + Oxygen <=> 5-Amino-2-oxopentanoic acid + Ammonia + Hydrogen peroxide (R02457, EC 1.4.3.3). Catalysed by D-amino-acid oxidase: IX92_28445.
  Lactosylceramide <=> Glucosylceramide. Lactosylceramide + H2O <=> Glucosylceramide + D-Galactose (R03355, EC 3.2.1.23). Catalysed by beta-galactosidase: lacZ.
  Lactosylceramide sulfate <=> Gangliotriaosylceramide-II3 sulfate. Gangliotriaosylceramide-II3 sulfate + H2O <=> Lactosylceramide sulfate + N-Acetyl-D-galactosamine (R12963, EC 3.2.1.52). Catalysed by hexosaminidase: IX92_03110, IX92_12740, IX92_16355.
  Glutathione <=> Cys-Gly. Glutathione + H2O <=> Cys-Gly + L-Glutamate (R00494, EC 3.4.19.13). Catalysed by gamma-glutamyltranspeptidase / glutathione hydrolase: IX92_00570.
  Cys-Gly <=> Glycine + L-Cysteine. Cys-Gly + H2O <=> L-Cysteine + Glycine (R00899, EC 3.4.11.1, 3.4.11.2, 3.4.11.23). Catalysed by leucyl aminopeptidase: IX92_01245; aminopeptidase N: pepN (IX92_06850); PepB aminopeptidase: IX92_02295.
  Glutathione <=> (5-L-Glutamyl)-L-amino acid. Glutathione + L-Amino acid <=> Cys-Gly + (5-L-Glutamyl)-L-amino acid (R01262, EC 2.3.2.2). Catalysed by gamma-glutamyltranspeptidase / glutathione hydrolase: IX92_00570.
  Glutathione <=> R-S-Glutathione. RX + Glutathione <=> Halide + R-S-Glutathione (R03522, EC 2.5.1.18). Catalysed by glutathione S-transferase: IX92_16510, IX92_17625, IX92_18430, IX92_24285, IX92_27905.
  R-S-Glutathione <=> R-S-Cysteinylglycine. R-S-Glutathione + H2O <=> R-S-Cysteinylglycine + L-Glutamate (R03916, EC 2.3.2.2). Catalysed by gamma-glutamyltranspeptidase / glutathione hydrolase: IX92_00570.
  R-S-Cysteinylglycine <=> S-Substituted L-cysteine. R-S-Cysteinylglycine + H2O <=> S-Substituted L-cysteine + Glycine (R04951, EC 3.4.11.1, 3.4.11.2, 3.4.11.23). Catalysed by leucyl aminopeptidase: IX92_01245; aminopeptidase N: pepN; PepB aminopeptidase: IX92_02295.
  Glutathione disulfide <=> Glutathione. 2 Glutathione + NADP+ <=> Glutathione disulfide + NADPH + H+ (R00115, EC 1.8.1.7). Catalysed by glutathione reductase (NADPH): IX92_00520.
  Glutathione disulfide <=> Glutathione. 2 Glutathione + ROOH <=> Glutathione disulfide + H2O + ROH (R12578, EC 1.11.1.27). Catalysed by glutathione-dependent peroxiredoxin: IX92_14190; glutaredoxin/glutathione-dependent peroxiredoxin: IX92_16560.
  (R)-2,3-Dihydroxypropane-1-sulfonate <=> (2R)-3-Sulfolactate. (R)-2,3-Dihydroxypropane-1-sulfonate + 2 NAD+ + H2O <=> (2R)-3-Sulfolactate + 2 NADH + 2 H+ (R09545, EC 1.1.1.308). Catalysed by sulfopropanediol 3-dehydrogenase: IX92_08770.
  Nitroalkane <=> Nitrite. Ethylnitronate + Oxygen + Reduced FMN <=> Acetaldehyde + Nitrite + FMN + H2O (R00025, EC 1.13.12.16). Catalysed by nitronate monooxygenase: IX92_18595.
  4-Hydroxy-2-oxoglutarate <=> Glyoxylate. 4-Hydroxy-2-oxoglutarate <=> Pyruvate + Glyoxylate (R00470, EC 4.1.3.42). Catalysed by 2-dehydro-3-deoxyphosphogluconate aldolase / (4S)-4-hydroxy-2-oxoglutarate aldolase: IX92_16350, IX92_20715.
  L-Asparagine <=> L-Aspartate. L-Asparagine + H2O <=> L-Aspartate + Ammonia (R00485, EC 3.5.1.1). Catalysed by L-asparaginase: ansA (IX92_04145); L-asparaginase / beta-aspartyl-peptidase: IX92_14710.
  L-Asparagine <=> L-Aspartate. ATP + L-Aspartate + L-Glutamine + H2O <=> AMP + Diphosphate + L-Asparagine + L-Glutamate (R00578, EC 6.3.5.4). Catalysed by asparagine synthase (glutamine-hydrolysing): asnB (IX92_03120), IX92_15265.
  ITP <=> IDP. ITP + H2O <=> IDP + Orthophosphate (R00719, EC 3.6.1.73). Catalysed by inosine/xanthosine triphosphatase: yjjX (IX92_02160).
  ITP <=> IMP. ITP + H2O <=> IMP + Diphosphate (R00720, EC 3.6.1.66). Catalysed by XTP/dITP diphosphohydrolase: IX92_13335; nucleoside triphosphate diphosphatase: mazG.
  ITP <=> IDP. ATP + IDP <=> ADP + ITP (R00722, EC 2.7.4.6). Catalysed by nucleoside-diphosphate kinase: IX92_02300.
  Ethanol <=> Acetaldehyde. Ethanol + NAD+ <=> Acetaldehyde + NADH + H+ (R00754, EC 1.1.1.1). Catalysed by S-(hydroxymethyl)glutathione dehydrogenase / alcohol dehydrogenase: IX92_18665; acetaldehyde dehydrogenase / alcohol dehydrogenase: IX92_10295; alcohol dehydrogenase: IX92_21660.
  D-Ribose <=> D-Ribose 5-phosphate. ATP + D-Ribose <=> ADP + D-Ribose 5-phosphate (R01051, EC 2.7.1.15). Catalysed by ribokinase: IX92_22300.
  ADP-ribose <=> D-Ribose 5-phosphate. ADP-ribose + H2O <=> AMP + D-Ribose 5-phosphate (R01054, EC 3.6.1.13, 3.6.1.-). Catalysed by ADP-ribose diphosphatase: nudF (IX92_12450), IX92_21490; ADP compounds hydrolase: IX92_15520.
  Histamine <=> L-Histidine. L-Histidine <=> Histamine + CO2 (R01167, EC 4.1.1.22). Catalysed by histidine decarboxylase: IX92_23370.
  Butanal <=> Butanoyl-CoA. Butanal + CoA + NAD+ <=> Butanoyl-CoA + NADH + H+ (R01172, EC 1.2.1.10). Catalysed by acetaldehyde dehydrogenase / alcohol dehydrogenase: IX92_10295.
  O-Acetyl-L-homoserine <=> L-Homocysteine. O-Acetyl-L-homoserine + Hydrogen sulfide <=> L-Homocysteine + Acetate (R01287, EC 2.5.1.49). Catalysed by O-acetylhomoserine (thiol)-lyase: IX92_02840.
  5-Methylcytosine <=> Thymine. 5-Methylcytosine + H2O <=> Thymine + Ammonia (R01411, EC 3.5.4.1). Catalysed by cytosine/creatinine deaminase: IX92_22095.
  Cob(I)alamin <=> Cobamide coenzyme. ATP + Cob(I)alamin <=> Triphosphate + Cobamide coenzyme (R01492, EC 2.5.1.17). Catalysed by cob(I)alamin adenosyltransferase: IX92_10480.
  Deoxycytidine <=> dCMP. dCMP + H2O <=> Deoxycytidine + Orthophosphate (R01664, EC 3.1.3.5, 3.1.3.89). Catalysed by 5'-nucleotidase: IX92_20080; 5'/3'-nucleotidase: IX92_13010; 5'-deoxynucleotidase: IX92_04395; 5'-nucleotidase / UDP-sugar diphosphatase: ushA.
  Butanoic acid <=> Butanoyl-CoA. Butanoyl-CoA + Acetate <=> Butanoic acid + Acetyl-CoA (R01179, EC 2.8.3.8). Catalysed by acetate CoA/acetoacetate CoA-transferase alpha subunit: IX92_08980; acetate CoA/acetoacetate CoA-transferase beta subunit: IX92_08985.
  Pyridoxal <=> Pyridoxamine. Pyridoxamine + H2O + Oxygen <=> Pyridoxal + Ammonia + Hydrogen peroxide (R01710, EC 1.4.3.5). Catalysed by pyridoxamine 5'-phosphate oxidase: IX92_23810.
  Pyridoxal <=> Pyridoxine. Pyridoxine + Oxygen <=> Pyridoxal + Hydrogen peroxide (R01711, EC 1.4.3.5). Catalysed by pyridoxamine 5'-phosphate oxidase: IX92_23810.
  (R)-S-Lactoylglutathione <=> (R)-Lactate. (R)-S-Lactoylglutathione + H2O <=> Glutathione + (R)-Lactate (R01736, EC 3.1.2.6). Catalysed by hydroxyacylglutathione hydrolase: IX92_05630, IX92_11790.
  O-Acetyl-L-homoserine <=> L-Homoserine. Acetyl-CoA + L-Homoserine <=> CoA + O-Acetyl-L-homoserine (R01776, EC 2.3.1.31). Catalysed by homoserine O-acetyltransferase/O-succinyltransferase: IX92_20115; homoserine O-succinyltransferase/O-acetyltransferase: IX92_06480.
  D-Glucosamine <=> D-Glucosamine 6-phosphate. ATP + D-Glucosamine <=> ADP + D-Glucosamine 6-phosphate (R01961, EC 2.7.1.8). Catalysed by glucosamine kinase: IX92_02095, IX92_12735.
  O-Acetyl-L-homoserine <=> L-Homocysteine. O-Acetyl-L-homoserine + Thiosulfate + Thioredoxin + H+ <=> L-Homocysteine + Sulfite + Thioredoxin disulfide + Acetate (R02026). Catalysed by cystathionine gamma-synthase: IX92_15115; O-acetylhomoserine (thiol)-lyase: IX92_02840.
  D-Mannitol 1-phosphate <=> D-Fructose 6-phosphate. D-Mannitol 1-phosphate + NAD+ <=> D-Fructose 6-phosphate + NADH + H+ (R00758, EC 1.1.1.17). Catalysed by mannitol-1-phosphate 5-dehydrogenase: IX92_13175.
  Nicotinamide-beta-riboside <=> Nicotinamide. Nicotinamide-beta-riboside + Orthophosphate <=> Nicotinamide + alpha-D-Ribose 1-phosphate (R02294, EC 2.4.2.1). Catalysed by purine-nucleoside phosphorylase: deoD.
  Nicotinamide-beta-riboside <=> Nicotinamide D-ribonucleotide. Nicotinamide D-ribonucleotide + H2O <=> Nicotinamide-beta-riboside + Orthophosphate (R02323, EC 3.1.3.5). Catalysed by 5'-nucleotidase: IX92_20080; 5'/3'-nucleotidase: IX92_13010; 5'-nucleotidase / UDP-sugar diphosphatase: ushA.
  Nicotinamide D-ribonucleotide <=> NAD+. NAD+ + H2O <=> AMP + Nicotinamide D-ribonucleotide (R00103, EC 3.6.1.22, 3.6.1.9). Catalysed by NAD+ diphosphatase: IX92_13940; nucleoside triphosphate diphosphatase: mazG.
  Nicotinamide D-ribonucleotide <=> NAD+. ATP + Nicotinamide D-ribonucleotide <=> Diphosphate + NAD+ (R00137, EC 2.7.7.18). Catalysed by nicotinate-nucleotide adenylyltransferase: IX92_23005.
  Nicotinamide D-ribonucleotide <=> Nicotinate D-ribonucleotide. Nicotinamide D-ribonucleotide + H2O <=> Nicotinate D-ribonucleotide + Ammonia (R02322, EC 3.5.1.42). Catalysed by nicotinamide-nucleotide amidase: IX92_01265.
  Deoxycytidine <=> Deoxyuridine. Deoxycytidine + H2O <=> Deoxyuridine + Ammonia (R02485, EC 3.5.4.5). Catalysed by cytidine deaminase: IX92_05745, IX92_06240.
  Deoxyuridine <=> dUMP. ATP + Deoxyuridine <=> ADP + dUMP (R02099, EC 2.7.1.21). Catalysed by thymidine kinase: IX92_10150.
  Deoxyuridine <=> dUMP. dUMP + H2O <=> Deoxyuridine + Orthophosphate (R02102, EC 3.1.3.5, 3.1.3.89). Catalysed by 5'-nucleotidase: IX92_20080; 5'/3'-nucleotidase: IX92_13010; 5'-deoxynucleotidase: IX92_04395; 5'-nucleotidase / UDP-sugar diphosphatase: ushA.
  Deoxyuridine <=> Uracil. Deoxyuridine + Orthophosphate <=> Uracil + 2-Deoxy-D-ribose 1-phosphate (R02484, EC 2.4.2.3, 2.4.2.4, 2.4.2.1). Catalysed by uridine phosphorylase: IX92_10530; thymidine phosphorylase: IX92_12180; purine-nucleoside phosphorylase: deoD.
  (R)-S-Lactoylglutathione <=> Methylglyoxal. (R)-S-Lactoylglutathione <=> Glutathione + Methylglyoxal (R02530, EC 4.4.1.5). Catalysed by lactoylglutathione lyase: IX92_10235, IX92_10965, IX92_18380.
  Mannitol <=> D-Mannitol 1-phosphate. Protein N(pi)-phospho-L-histidine + Mannitol <=> Protein histidine + D-Mannitol 1-phosphate (R02704, EC 2.7.1.197). Catalysed by mannitol PTS system EIICBA or EIICB component: IX92_13170.
  beta-D-Fructose 6-phosphate <=> alpha-D-Glucose 6-phosphate. alpha-D-Glucose 6-phosphate <=> beta-D-Fructose 6-phosphate (R02740, EC 5.3.1.9). Catalysed by glucose-6-phosphate isomerase: pgi.
  2-Deoxy-D-ribose 1-phosphate <=> 2-Deoxy-D-ribose 5-phosphate (R02749, EC 5.4.2.7). Catalysed by phosphopentomutase: IX92_12175.
  2-Deoxy-D-ribose 5-phosphate <=> D-Glyceraldehyde 3-phosphate. 2-Deoxy-D-ribose 5-phosphate <=> D-Glyceraldehyde 3-phosphate + Acetaldehyde (R01066, EC 4.1.2.4). Catalysed by deoxyribose-phosphate aldolase: IX92_12185.
  2-Deoxy-D-ribose 5-phosphate <=> Deoxyribose. 2-Deoxy-D-ribose 5-phosphate + ADP <=> Deoxyribose + ATP (R02750, EC 2.7.1.15). Catalysed by ribokinase: IX92_22300.
  3-Oxoacyl-[acyl-carrier protein] <=> (3R)-3-Hydroxyacyl-[acyl-carrier protein]. (3R)-3-Hydroxyacyl-[acyl-carrier protein] + NADP+ <=> 3-Oxoacyl-[acyl-carrier protein] + NADPH + H+ (R02767, EC 1.1.1.100). Catalysed by 3-oxoacyl-[acyl-carrier protein] reductase: fabG, IX92_15210, IX92_21500, IX92_26995, IX92_27305.
  (3R)-3-Hydroxyacyl-[acyl-carrier protein] <=> trans-2,3-Dehydroacyl-[acyl-carrier protein]. (3R)-3-Hydroxyacyl-[acyl-carrier protein] <=> trans-2,3-Dehydroacyl-[acyl-carrier protein] + H2O (R10208, EC 4.2.1.59). Catalysed by 3-hydroxyacyl-[acyl-carrier protein] dehydratase / trans-2-decenoyl-[acyl-carrier protein] isomerase: IX92_06900; 3-hydroxyacyl-[acyl-carrier-protein] dehydratase: IX92_11850.
  UDP-N-acetylmuramoyl-L-alanine <=> UDP-N-acetylmuramoyl-L-alanyl-D-glutamate. ATP + UDP-N-acetylmuramoyl-L-alanine + D-Glutamate <=> ADP + Orthophosphate + UDP-N-acetylmuramoyl-L-alanyl-D-glutamate (R02783, EC 6.3.2.9). Catalysed by UDP-N-acetylmuramoylalanine--D-glutamate ligase: murD (IX92_12310).
  UDP-N-acetylmuramoyl-L-alanyl-gamma-D-glutamyl-L-lysine <=> UDPMurNAc(oyl-L-Ala-D-gamma-Glu-L-Lys-D-Ala-D-Ala). ATP + UDP-N-acetylmuramoyl-L-alanyl-gamma-D-glutamyl-L-lysine + D-Alanyl-D-alanine <=> ADP + Orthophosphate + UDPMurNAc(oyl-L-Ala-D-gamma-Glu-L-Lys-D-Ala-D-Ala) (R04573, EC 6.3.2.10). Catalysed by UDP-N-acetylmuramoyl-tripeptide--D-alanyl-D-alanine ligase: murF.
  UDPMurNAc(oyl-L-Ala-D-gamma-Glu-L-Lys-D-Ala-D-Ala) <=> MurAc(oyl-L-Ala-D-gamma-Glu-L-Lys-D-Ala-D-Ala)-diphospho-undecaprenol. UDPMurNAc(oyl-L-Ala-D-gamma-Glu-L-Lys-D-Ala-D-Ala) + di-trans,poly-cis-Undecaprenyl phosphate <=> UMP + MurAc(oyl-L-Ala-D-gamma-Glu-L-Lys-D-Ala-D-Ala)-diphospho-undecaprenol (R05629, EC 2.7.8.13). Catalysed by phospho-N-acetylmuramoyl-pentapeptide-transferase: mraY.
  MurAc(oyl-L-Ala-D-gamma-Glu-L-Lys-D-Ala-D-Ala)-diphospho-undecaprenol <=> Undecaprenyl-diphospho-N-acetylmuramoyl-(N-acetylglucosamine)-L-alanyl-gamma-D-glutamyl-L-lysyl-D-alanyl-D-alanine. MurAc(oyl-L-Ala-D-gamma-Glu-L-Lys-D-Ala-D-Ala)-diphospho-undecaprenol + UDP-N-acetyl-alpha-D-glucosamine <=> Undecaprenyl-diphospho-N-acetylmuramoyl-(N-acetylglucosamine)-L-alanyl-gamma-D-glutamyl-L-lysyl-D-alanyl-D-alanine + UDP (R05662, EC 2.4.1.227). Catalysed by UDP-N-acetylglucosamine--N-acetylmuramyl-(pentapeptide) pyrophosphoryl-undecaprenol N-acetylglucosamine transferase: murG.
  XTP <=> Xanthosine 5'-phosphate. XTP + H2O <=> Xanthosine 5'-phosphate + Diphosphate (R02720, EC 3.6.1.66). Catalysed by XTP/dITP diphosphohydrolase: IX92_13335.
  Pantetheine <=> Pantetheine 4'-phosphate. ATP + Pantetheine <=> ADP + Pantetheine 4'-phosphate (R02971, EC 2.7.1.33). Catalysed by type I pantothenate kinase: IX92_14030.
  N-Formyl-L-aspartate <=> L-Aspartate. N-Formyl-L-aspartate + H2O <=> Formate + L-Aspartate (R00526, EC 3.5.1.15). Catalysed by aspartoacylase: IX92_23465.
  UDP-N-acetylmuramoyl-L-alanine <=> UDP-N-acetylmuramate. ATP + UDP-N-acetylmuramate + L-Alanine <=> ADP + Orthophosphate + UDP-N-acetylmuramoyl-L-alanine (R03193, EC 6.3.2.8). Catalysed by UDP-N-acetylmuramate--alanine ligase: murC (IX92_12295).
  O-Acetyl-L-homoserine <=> L-Cystathionine. O-Acetyl-L-homoserine + L-Cysteine <=> L-Cystathionine + Acetate (R03217, EC 2.5.1.48). Catalysed by cystathionine gamma-synthase: IX92_15115.
  2',3'-Cyclic AMP <=> 3'-AMP. 2',3'-Cyclic AMP + H2O <=> 3'-AMP (R03537, EC 3.1.4.16). Catalysed by 2',3'-cyclic-nucleotide 2'-phosphodiesterase / 3'-nucleotidase: cpdB (IX92_14510).
  3'-AMP <=> Adenosine. 3'-AMP + H2O <=> Adenosine + Orthophosphate (R01562, EC 3.1.3.6). Catalysed by 2',3'-cyclic-nucleotide 2'-phosphodiesterase / 3'-nucleotidase: cpdB; 5'/3'-nucleotidase: IX92_13010.
  2',3'-Cyclic UMP <=> 3'-UMP. 2',3'-Cyclic UMP + H2O <=> 3'-UMP (R03538, EC 3.1.4.16). Catalysed by 2',3'-cyclic-nucleotide 2'-phosphodiesterase / 3'-nucleotidase: cpdB.
  3'-UMP <=> Uridine. 3'-UMP + H2O <=> Uridine + Orthophosphate (R01877, EC 3.1.3.6). Catalysed by 2',3'-cyclic-nucleotide 2'-phosphodiesterase / 3'-nucleotidase: cpdB; 5'/3'-nucleotidase: IX92_13010.
  Carbamate <=> Carbamoyl phosphate. ATP + Carbamate <=> ADP + Carbamoyl phosphate (R01395, EC 2.7.2.2, 6.3.5.5). Catalysed by carbamate kinase: IX92_14855; carbamoyl-phosphate synthase large subunit: carB; carbamoyl-phosphate synthase small subunit: IX92_12255.
  Glutaminyl-tRNA <=> L-Glutamine. ATP + L-Glutamine + tRNA(Gln) <=> AMP + Diphosphate + Glutaminyl-tRNA (R03652, EC 6.1.1.18). Catalysed by glutaminyl-tRNA synthetase: IX92_03145.
  Phylloquinone <=> Phylloquinol. Phylloquinone + NADH + H+ <=> Phylloquinol + NAD+ (R03816, EC 1.6.5.2). Catalysed by NAD(P)H dehydrogenase (quinone): IX92_06960; NAD(P)H dehydrogenase (quinone): IX92_11035.
  2',3'-Cyclic CMP <=> 3'-CMP. 2',3'-Cyclic CMP + H2O <=> 3'-CMP (R03929, EC 3.1.4.16). Catalysed by 2',3'-cyclic-nucleotide 2'-phosphodiesterase / 3'-nucleotidase: cpdB.
  3'-CMP <=> Cytidine. 3'-CMP + H2O <=> Cytidine + Orthophosphate (R02370, EC 3.1.3.6). Catalysed by 2',3'-cyclic-nucleotide 2'-phosphodiesterase / 3'-nucleotidase: cpdB; 5'/3'-nucleotidase: IX92_13010.
  3-Hydroxyisovaleryl-CoA <=> 3-Methylcrotonyl-CoA. 3-Hydroxyisovaleryl-CoA <=> 3-Methylcrotonyl-CoA + H2O (R04137, EC 4.2.1.17). Catalysed by 3-hydroxyacyl-CoA dehydrogenase / enoyl-CoA hydratase / 3-hydroxybutyryl-CoA epimerase: fadJ; 3-hydroxyacyl-CoA dehydrogenase / enoyl-CoA hydratase / 3-hydroxybutyryl-CoA epimerase / enoyl-CoA isomerase: fadB.
  2-Aminoethylphosphonate <=> Phosphonoacetaldehyde. 2-Aminoethylphosphonate + Pyruvate <=> Phosphonoacetaldehyde + L-Alanine (R04152, EC 2.6.1.37). Catalysed by 2-aminoethylphosphonate-pyruvate transaminase: IX92_21610.
  Globoside <=> alpha-D-Galactosyl-(1->4)-beta-D-galactosyl-(1->4)-beta-D-glucosyl-(1<->1)-ceramide. alpha-D-Galactosyl-(1->4)-beta-D-galactosyl-(1->4)-beta-D-glucosyl-(1<->1)-ceramide + N-Acetyl-D-galactosamine <=> Globoside + H2O (R04184, EC 3.2.1.52). Catalysed by hexosaminidase: IX92_03110, IX92_12740, IX92_16355.
  alpha-D-Galactosyl-(1->4)-beta-D-galactosyl-(1->4)-beta-D-glucosyl-(1<->1)-ceramide <=> Lactosylceramide. alpha-D-Galactosyl-(1->4)-beta-D-galactosyl-(1->4)-beta-D-glucosyl-(1<->1)-ceramide + H2O <=> D-Galactose + Lactosylceramide (R03618, EC 3.2.1.22). Catalysed by alpha-galactosidase: IX92_02410; alpha-galactosidase: IX92_09895, IX92_28345.
  (2S,3S)-3-Hydroxy-2-methylbutanoyl-CoA <=> 2-Methylacetoacetyl-CoA. (2S,3S)-3-Hydroxy-2-methylbutanoyl-CoA + NAD+ <=> 2-Methylacetoacetyl-CoA + NADH + H+ (R04203, EC 1.1.1.35). Catalysed by 3-hydroxyacyl-CoA dehydrogenase / enoyl-CoA hydratase / 3-hydroxybutyryl-CoA epimerase: fadJ; 3-hydroxyacyl-CoA dehydrogenase / enoyl-CoA hydratase / 3-hydroxybutyryl-CoA epimerase / enoyl-CoA isomerase: fadB.
  (2S,3S)-3-Hydroxy-2-methylbutanoyl-CoA <=> 2-Methylbut-2-enoyl-CoA. (2S,3S)-3-Hydroxy-2-methylbutanoyl-CoA <=> 2-Methylbut-2-enoyl-CoA + H2O (R04204, EC 4.2.1.17). Catalysed by 3-hydroxyacyl-CoA dehydrogenase / enoyl-CoA hydratase / 3-hydroxybutyryl-CoA epimerase: fadJ; 3-hydroxyacyl-CoA dehydrogenase / enoyl-CoA hydratase / 3-hydroxybutyryl-CoA epimerase / enoyl-CoA isomerase: fadB.
  N-Acetyl-D-galactosaminyl-(N-acetylneuraminyl)-D-galactosyl-D-glucosylceramide <=> GM3. N-Acetyl-D-galactosaminyl-(N-acetylneuraminyl)-D-galactosyl-D-glucosylceramide + H2O <=> GM3 + N-Acetyl-D-galactosamine (R04586, EC 3.2.1.52). Catalysed by hexosaminidase: IX92_03110, IX92_12740, IX92_16355.
  L-Selenocysteine <=> L-Selenocystathionine. O-Phosphorylhomoserine + L-Selenocysteine <=> L-Selenocystathionine + Orthophosphate (R04944, EC 2.5.1.48). Catalysed by cystathionine gamma-synthase: IX92_15115.
  L-Selenocystathionine <=> Selenohomocysteine. L-Selenocystathionine + H2O <=> Selenohomocysteine + Ammonia + Pyruvate (R04941, EC 4.4.1.13). Catalysed by cysteine-S-conjugate beta-lyase: IX92_09395; cysteine-S-conjugate beta-lyase: IX92_24635.
  Selenohomocysteine <=> L-Selenomethionine. Selenohomocysteine + 5-Methyltetrahydropteroyltri-L-glutamate <=> L-Selenomethionine + Tetrahydropteroyltri-L-glutamate (R09365, EC 2.1.1.13, 2.1.1.14). Catalysed by 5-methyltetrahydrofolate--homocysteine methyltransferase: IX92_01020; 5-methyltetrahydropteroyltriglutamate--homocysteine methyltransferase: IX92_05115, IX92_05920.
  L-Selenomethionine <=> Selenomethionyl-tRNA(Met). ATP + L-Selenomethionine + tRNA(Met) <=> AMP + Diphosphate + Selenomethionyl-tRNA(Met) (R04773, EC 6.1.1.10). Catalysed by methionyl-tRNA synthetase: metG (IX92_10505).
  L-Selenocysteine <=> L-Selenocystathionine. O-Succinyl-L-homoserine + L-Selenocysteine <=> L-Selenocystathionine + Succinate (R04946, EC 2.5.1.48). Catalysed by cystathionine gamma-synthase: IX92_15115.
  GA2 <=> Lactosylceramide. GA2 + H2O <=> Lactosylceramide + N-Acetyl-D-galactosamine (R03492, EC 3.2.1.52). Catalysed by hexosaminidase: IX92_03110, IX92_12740, IX92_16355.
  2',3'-Cyclic GMP <=> Guanosine 3'-phosphate. 2',3'-Cyclic GMP + H2O <=> Guanosine 3'-phosphate (R05135, EC 3.1.4.16). Catalysed by 2',3'-cyclic-nucleotide 2'-phosphodiesterase / 3'-nucleotidase: cpdB.
  Guanosine 3'-phosphate <=> Guanosine. Guanosine 3'-phosphate + H2O <=> Guanosine + Orthophosphate (R02148, EC 3.1.3.6). Catalysed by 2',3'-cyclic-nucleotide 2'-phosphodiesterase / 3'-nucleotidase: cpdB; 5'/3'-nucleotidase: IX92_13010.
  trans-3-Chloroallyl aldehyde <=> trans-3-Chloro-2-propene-1-ol. trans-3-Chloro-2-propene-1-ol + NAD+ <=> trans-3-Chloroallyl aldehyde + NADH + H+ (R05233, EC 1.1.1.1). Catalysed by S-(hydroxymethyl)glutathione dehydrogenase / alcohol dehydrogenase: IX92_18665; acetaldehyde dehydrogenase / alcohol dehydrogenase: IX92_10295; alcohol dehydrogenase: IX92_21660.
  cis-3-Chloroallyl aldehyde <=> cis-3-Chloro-2-propene-1-ol. cis-3-Chloro-2-propene-1-ol + NAD+ <=> cis-3-Chloroallyl aldehyde + NADH + H+ (R05234, EC 1.1.1.1). Catalysed by S-(hydroxymethyl)glutathione dehydrogenase / alcohol dehydrogenase: IX92_18665; acetaldehyde dehydrogenase / alcohol dehydrogenase: IX92_10295; alcohol dehydrogenase: IX92_21660.
  Chloroacetic acid <=> Glycolate. Chloroacetic acid + H2O <=> Glycolate + Hydrochloric acid (R05287, EC 3.8.1.2). Catalysed by 2-haloacid dehalogenase: IX92_24620.
  Reduced riboflavin <=> Riboflavin. Reduced riboflavin + NADP+ <=> Riboflavin + NADPH + H+ (R05707, EC 1.5.1.41). Catalysed by NAD(P)H-flavin reductase: fre.
  L-Allothreonine <=> Glycine. L-Allothreonine <=> Glycine + Acetaldehyde (R06171, EC 4.1.2.48). Catalysed by threonine aldolase: IX92_21495.
  Reduced riboflavin <=> Riboflavin. Reduced riboflavin + NAD+ <=> Riboflavin + NADH + H+ (R09750, EC 1.5.1.41). Catalysed by NAD(P)H-flavin reductase: fre.
  1D-chiro-Inositol <=> 1-Keto-D-chiro-inositol. 1D-chiro-Inositol + NAD+ <=> 1-Keto-D-chiro-inositol + NADH + H+ (R09951, EC 1.1.1.369). Catalysed by myo-inositol 2-dehydrogenase / D-chiro-inositol 1-dehydrogenase: IX92_08905.
  Linamarin <=> Acetone cyanohydrin. Linamarin + H2O <=> Acetone cyanohydrin + beta-D-Glucose (R10040, EC 3.2.1.21). Catalysed by beta-glucosidase: IX92_27995.
  (S)-2-Aminobutanoate <=> 2-Oxobutanoate. (S)-2-Aminobutanoate + 2-Oxoglutarate <=> 2-Oxobutanoate + L-Glutamate (R10991, EC 2.6.1.42). Catalysed by branched-chain amino acid aminotransferase: IX92_15875.
  (S)-2-Aminobutanoate <=> gamma-L-Glutamyl-L-2-aminobutyrate. ATP + L-Glutamate + (S)-2-Aminobutanoate <=> ADP + Orthophosphate + gamma-L-Glutamyl-L-2-aminobutyrate (R10993, EC 6.3.2.2). Catalysed by glutamate---cysteine ligase: IX92_01365.
  gamma-L-Glutamyl-L-2-aminobutyrate <=> Ophthalmate. ATP + gamma-L-Glutamyl-L-2-aminobutyrate + Glycine <=> ADP + Orthophosphate + Ophthalmate (R10994, EC 6.3.2.3). Catalysed by glutathione synthase: IX92_13285.
  H. pylori KDO2-lipid IVA <=> Stearoyl-KDO2-lipid IVA. Octadecanoyl-[acyl-carrier protein] + H. pylori KDO2-lipid IVA <=> Stearoyl-KDO2-lipid IVA + Acyl-carrier protein (R12193, EC 2.3.1.-). Catalysed by Kdo2-lipid IVA lauroyltransferase/acyltransferase: IX92_15420.
  Acyl-[acyl-carrier protein] <=> Acyl phosphate. Acyl-[acyl-carrier protein] + Orthophosphate <=> Acyl phosphate + Acyl-carrier protein (R12240, EC 2.3.1.274). Catalysed by phosphate acyltransferase: IX92_04235.
  Daidzin <=> Daidzein. Daidzin + H2O <=> Daidzein + beta-D-Glucose (R13051, EC 3.2.1.21). Catalysed by beta-glucosidase: IX92_27995.
  Acyl-[acyl-carrier protein] + Malonyl-[acyl-carrier protein] <=> 3-Oxoacyl-[acyl-carrier protein] + CO2 + Acyl-carrier protein (R02768, EC 2.3.1.179, 2.3.1.41). Catalysed by 3-oxoacyl-[acyl-carrier-protein] synthase I: IX92_03625; 3-oxoacyl-[acyl-carrier-protein] synthase II: IX92_04260.

Other genes on the map:
  IX92_07365: cbb3-type cytochrome c oxidase subunit I [K00404; EC 7.1.1.9]
  IX92_07375: cytochrome C oxidase [K00407]
  IX92_12390: ubiquinol-cytochrome C reductase [K00411; EC 7.1.1.8]
  IX92_09860: membrane protein [K00424; EC 7.1.1.7]
  IX92_20790: acyl-CoA desaturase [K00507; EC 1.14.19.1]
  IX92_00040: ATP F0F1 synthase subunit B [K02109]
  IX92_00035: ATP synthase F0F1 subunit C [K02110]
  IX92_00050: ATP F0F1 synthase subunit alpha [K02111; EC 7.1.2.2, 7.2.2.1]
  IX92_00060: ATP synthase F0F1 subunit beta [K02112; EC 7.1.2.2, 7.2.2.1]
  atpC (IX92_00065): F-type H+-transporting ATPase subunit epsilon [K02114]
  IX92_23195: cytochrome oxidase subunit I [K02274; EC 7.1.1.9]
  IX92_23200: cytochrome B559 subunit alpha [K02275; EC 7.1.1.9]
  IX92_23185: MFS transporter [K02276; EC 7.1.1.9]
  nagB (IX92_17400): glucosamine-6-phosphate deaminase [K02564; EC 3.5.99.6]
  IX92_15320: ADP-heptose--LPS heptosyltransferase [K02843; EC 2.4.99.24]
  IX92_15315: hypothetical protein [K02847; EC 2.4.99.26]
  IX92_09930: nitrate reductase [K03532]
  IX92_10075: molecular chaperone TorD [K03533]
  IX92_12330: cell division protein FtsI [K03587; EC 3.4.16.4]
  IX92_04865: NADH dehydrogenase [K03885; EC 1.6.5.9]
  IX92_12795: peptidase [K05365; EC 2.4.99.28, 3.4.16.4]
  IX92_14180: penicillin-sensitive transpeptidase [K05366; EC 2.4.99.28, 3.4.16.4]
  IX92_11605: penicillin-binding protein 2 [K05515; EC 3.4.16.4]
  IX92_24525: penicillin-binding protein 2 [K05515; EC 3.4.16.4]
  IX92_11620: D-alanyl-D-alanine carboxypeptidase [K07258; EC 3.4.16.4]
  IX92_22895: D-alanyl-D-alanine carboxypeptidase [K07258; EC 3.4.16.4]
  IX92_23305: D-alanyl-D-alanine carboxypeptidase [K07258; EC 3.4.16.4]
  IX92_12650: D-alanyl-D-alanine carboxypeptidase [K07259; EC 3.4.16.4, 3.4.21.-]
  IX92_07895: ornithine monooxygenase [K10531; EC 1.14.13.195, 1.14.13.196]

Modules complete in this genome:
  Valine/isoleucine biosynthesis, pyruvate => valine / 2-oxobutanoate => isoleucine (M00019)
  Serine biosynthesis, glycerate-3P => serine (M00020)
  Cysteine biosynthesis, serine => cysteine (M00021)
  Shikimate pathway, phosphoenolpyruvate + erythrose-4P => chorismate (M00022)
  Tryptophan biosynthesis, chorismate => tryptophan (M00023)
  Phenylalanine biosynthesis, chorismate => phenylpyruvate => phenylalanine (M00024)
  Tyrosine biosynthesis, chorismate => HPP => tyrosine (M00025)
  Riboflavin biosynthesis, plants and bacteria, GTP => riboflavin/FMN/FAD (M00125)
  Tetrahydrofolate biosynthesis, GTP => THF (M00126)
  Histidine biosynthesis, PRPP => histidine (M00026)
  Ornithine biosynthesis, glutamate => ornithine (M00028)
  Thiamine biosynthesis, prokaryotes, AIR (+ DXP/tyrosine) => TMP/TPP (M00127)
  De novo purine biosynthesis, PRPP + glutamine => IMP (M00048)
  Adenine ribonucleotide biosynthesis, IMP => ADP,ATP (M00049)
  Guanine ribonucleotide biosynthesis, IMP => GDP,GTP (M00050)
  De novo pyrimidine biosynthesis, glutamine (+ PRPP) => UMP (M00051)
  Pyrimidine ribonucleotide biosynthesis, UMP => UDP/UTP,CDP/CTP (M00052)
  Cytochrome c oxidase, cbb3-type (M00156)
  Deoxyribonucleotide biosynthesis, ADP/GDP/CDP/UDP => dATP/dGTP/dCTP/dUTP (M00053)
  beta-Oxidation, acyl-CoA synthesis (M00086)
  KDO2-lipid A biosynthesis, Raetz pathway, LpxL-LpxM type (M00060)
  CMP-KDO biosynthesis, ribulose-5P => CMP-KDO (M00063)
  ADP-LDmanHep biosynthesis, sedoheptulose-7P => ADP-LDmanHep (M00064)
  C1-unit interconversion, prokaryotes (M00140)
  Cytochrome bd ubiquinol oxidase (M00153)
  Tyrosine degradation, tyrosine => homogentisate (M00044)
  Histidine degradation, histidine => N-formiminoglutamate => glutamate (M00045)
  Succinate dehydrogenase, prokaryotes (M00149)
  Citrate cycle, first carbon oxidation, oxaloacetate => 2-oxoglutarate (M00010)
  Citrate cycle, second carbon oxidation, 2-oxoglutarate => oxaloacetate (M00011)
  Glyoxylate cycle (M00012)
  Glycolysis, core module involving three-carbon compounds (M00002)
  Gluconeogenesis, oxaloacetate => fructose-6P (M00003)
  Pentose phosphate pathway (Pentose phosphate cycle) (M00004)
  PRPP biosynthesis, ribose-5P => PRPP (M00005)
  Pentose phosphate pathway, oxidative phase, glucose-6P => ribulose-5P (M00006)
  NAD biosynthesis, aspartate => quinolinate => NAD (M00115)
  Menaquinone biosynthesis, chorismate (+ polyprenyl-PP) => menaquinol (M00116)
  Ubiquinone biosynthesis, prokaryotes, chorismate (+ polyprenyl-PP) => ubiquinol (M00117)
  Glutathione biosynthesis, glutamate => glutathione (M00118)
  Pentose phosphate pathway, non-oxidative phase, fructose-6P => ribose-5P (M00007)
  Proline biosynthesis, glutamate => proline (M00015)
  Lysine biosynthesis, succinyl-DAP pathway, aspartate => lysine (M00016)
  Methionine biosynthesis, aspartate => homoserine => methionine (M00017)
  Threonine biosynthesis, aspartate => homoserine => threonine (M00018)
  Coenzyme A biosynthesis, pantothenate => CoA (M00120)
  Heme biosynthesis, plants and bacteria, glutamate => heme (M00121)
  Cobalamin biosynthesis, cobyrinate a,c-diamide => cobalamin (M00122)
  Biotin biosynthesis, pimeloyl-ACP/CoA => biotin (M00123)
  Pyridoxal phosphate biosynthesis, erythrose-4P => pyridoxal-P (M00124)
  Assimilatory sulfate reduction, sulfate => H2S (M00176)
  Cytochrome bc1 complex respiratory unit (M00151)
  Cytochrome c oxidase, prokaryotes (M00155)
  Betaine biosynthesis, choline => betaine (M00555)
  Glycine cleavage system (M00621)
  Galactose degradation, Leloir pathway, galactose => alpha-D-glucose-1P (M00632)
  UDP-Gal biosynthesis, Gal => UDP-Gal (M00554)
  Dissimilatory nitrate reduction, nitrate => ammonia (M00530)
  Isoleucine biosynthesis, threonine => 2-oxobutanoate => isoleucine (M00570)
  F-type ATPase, prokaryotes and chloroplasts (M00157)
  Phosphate acetyltransferase-acetate kinase pathway, acetyl-CoA => acetate (M00579)
  Leucine biosynthesis, 2-oxoisovalerate => 2-oxoisocaproate (M00432)
  Fatty acid biosynthesis, initiation (M00082)
  Fatty acid biosynthesis, elongation (M00083)
  CAM (Crassulacean acid metabolism), dark (M00168)
  Pyruvate oxidation, pyruvate => acetyl-CoA (M00307)
  beta-Oxidation (M00087)
  Phosphatidylethanolamine (PE) biosynthesis, PA => PS => PE (M00093)
  Arginine biosynthesis, ornithine => arginine (M00844)
  Glycogen degradation, glycogen => glucose-6P (M00855)
  Glycogen biosynthesis, glucose-1P => glycogen/starch (M00854)
  Lipoic acid biosynthesis, plants and bacteria, octanoyl-ACP => dihydrolipoyl-E2/H (M00881)
  Molybdenum cofactor biosynthesis, GTP => molybdenum cofactor (M00880)
  Proline degradation, proline => glutamate (M00970)
  Guanine ribonucleotide degradation, GMP => Urate (M00959)
  UDP-GlcNAc biosynthesis, prokaryotes, Fru-6P => UDP-GlcNAc (M00909)
  Adenine ribonucleotide degradation, AMP => Urate (M00958)
  Aerobactin biosynthesis, lysine => aerobactin (M00918)
  UDP-MurNAc biosynthesis, Fru-6P => UDP-MurNAc (M00995)
  UDP-GalNAcA biosynthesis, UDP-GlcNAc => UDP-GalNAcA (M01036)
  UDP-ManNAcA biosynthesis, UDP-GlcNAc => UDP-ManNAcA (M01014)
  Methylcitrate cycle (M00982)
